SRR9275060.asm1 (Gibbons-Lab/2021_microbiome_course_data): Iron uptake and metabolism
Organism: an organism or community that the file does not name
8 reactions and 2 genes.
The model file names no subsystems; reactions are grouped by the subsystem or pathway that their identifiers have in BiGG, VMH, KEGG or MetaCyc, so a group may be only a fragment of its pathway.

1. Carboxymycobactin secretion  to periplasm (CMCBTFtpp)
   Carboxymycobactin T (R=8 carbon, final carbon is carboxyl group) [cytosol] + H+ [periplasm] → Carboxymycobactin T (R=8 carbon, final carbon is carboxyl group) [periplasm] + H+ [cytosol]

2. Carboxymycobactin secretion  to extracellular (CMCBTFtex)
   Carboxymycobactin T (R=8 carbon, final carbon is carboxyl group) [periplasm] + H+ [periplasm] → Carboxymycobactin T (R=8 carbon, final carbon is carboxyl group) [extracellular space] + H+ [cytosol]

3. Iron transport from ferric dicitrate via ABC system  periplasm (FE3DCIT2abcpp)
   ATP [cytosol] + Fe(III)dicitrate [periplasm] + H2O [cytosol] → ADP [cytosol] + Fe(III)dicitrate [cytosol] + H+ [cytosol] + Phosphate [cytosol]
   Genes: k141_3_7

4. Ferric dicitrate chelation (FE3DCITCH)
   2 Citrate + Iron (Fe3+) ⇌ Fe(III)dicitrate  (cytosol)
   Genes: none (spontaneous)

5. Ferrypioverdine  Pputida specific  Ton dependent transport (FE3PYOVD2tonex)
   Ferrypyoverdine P putida KT2440 specific [extracellular space] + H+ [periplasm] → Ferrypyoverdine P putida KT2440 specific [periplasm] + H+ [cytosol]

6. Ferrypyoverdine  dissociation reduction  Pputida specific (FE3PYOVDDR2)
   2 Ferrypyoverdine P putida KT2440 specific + Reduced pyrroloquinoline-quinone ⇌ 2 Fe2+ + 2 H+ + Pyrroloquinoline-quinone + 2 Pyoverdine P putida specific  (periplasm)

7. Pyoverdine export system (PYOVD2tex)
   ATP [cytosol] + H2O [cytosol] + Pyoverdine P putida specific [periplasm] → ADP [cytosol] + H+ [cytosol] + Phosphate [cytosol] + Pyoverdine P putida specific [extracellular space]
   Genes: k141_101_74

8. Ferripyoverdine complex formation  P putida KT2440 specific (FE3PYOVDL2)
   Iron (Fe3+) + Pyoverdine P putida specific ⇌ Ferrypyoverdine P putida KT2440 specific  (extracellular space)
   Genes: none (spontaneous)

Genes: k141_3_7, k141_101_74